One subsystem of Model Exported from COBRA Toolbox (emilpaulitz/PCM), a genome-scale metabolic model of an organism or community that the file does not name: 5 reactions and 5 genes.

1. D-glyceraldehyde-3-phosphate aldose-ketose-isomerase, EC 5.3.1.1
   Glyceraldehyde 3-phosphate <=> Dihydroxyacetone phosphate  (chloroplast)
   Genes: LOC100829343 or lcl_NC_016134.3_prot_XP_003578514.1_4934

2. 1D-myo-inositol 1-phosphate phosphohydrolase, EC 3.1.3.25
   H2O, water + Inositol 1-phosphate => Orthophosphate + 2 H+, proton + myo-Inositol  (chloroplast)
   Genes: LOC100823772 or LOC100838580 or LOC100844934
   Note: Imported from aragem model, gpr from Uniprot

3. ATP:1D-myo-inositol 3-phosphotransferase;, EC 2.7.1.64
   Adenosine 5-triphosphate + H+, proton + myo-Inositol => Adenosine 5-diphosphate + 1D-myo-Inositol 3-phosphate  (chloroplast)
   Genes: unknown gene
   Note: Evidence and GPR from Uniprot or BRENDA

4. 1D-myo-inositol 3-phosphate phosphohydrolase, EC 3.1.3.25
   H2O, water + 1D-myo-Inositol 3-phosphate => Orthophosphate + 2 H+, proton + myo-Inositol  (chloroplast)
   Genes: LOC100823772 or LOC100838580 or LOC100844934
   Note: Imported from aragem model, gpr from Uniprot

5. 1D-myo-inositol 4-phosphate phosphohydrolase, EC 3.1.3.25
   H2O, water + myo-Inositol 4-phosphate => Orthophosphate + 2 H+, proton + myo-Inositol  (chloroplast)
   Genes: LOC100823772 or LOC100838580 or LOC100844934
   Note: Imported from aragem model, gpr from Uniprot

Genes: LOC100829343, lcl_NC_016134.3_prot_XP_003578514.1_4934, LOC100823772, LOC100838580, LOC100844934

Subsystem: Inositol phosphate metabolism